Metabolic pathways - Ligilactobacillus murinus (part 3 of 3)
KEGG pathway lmur01100
Organism: Ligilactobacillus murinus (Prokaryotes > Bacteria > Bacilli > Ligilactobacillus)
The steps and any description are KEGG's general ones. This genome's genes are matched to them by orthology.
Only part of this genome's gene assignments is listed here.

Further reactions
- L-Serine <=> Dehydroalanine. L-Serine <=> Dehydroalanine + H2O (R00590, EC 4.3.1.17). Catalysed by L-serine dehydratase: CPS94_01575, sdaAA.
- L-Serine <=> 5,10-Methylenetetrahydromethanopterin. L-Serine + 5,6,7,8-Tetrahydromethanopterin <=> 5,10-Methylenetetrahydromethanopterin + Glycine + H2O (R09099, EC 2.1.2.1). Catalysed by glycine hydroxymethyltransferase: glyA.
- Hydroxyproline <=> L-1-Pyrroline-3-hydroxy-5-carboxylate. Hydroxyproline + NAD+ <=> L-1-Pyrroline-3-hydroxy-5-carboxylate + NADH + H+ (R03291, EC 1.5.1.2). Catalysed by pyrroline-5-carboxylate reductase: proC.
- Hydroxyproline <=> L-1-Pyrroline-3-hydroxy-5-carboxylate. Hydroxyproline + NADP+ <=> L-1-Pyrroline-3-hydroxy-5-carboxylate + NADPH + H+ (R03293, EC 1.5.1.2). Catalysed by pyrroline-5-carboxylate reductase: proC.
- alpha-D-Ribose 1-phosphate <=> D-Ribose 5-phosphate (R01057, EC 5.4.2.2, 5.4.2.7). Catalysed by phosphoglucomutase: CPS94_01555; phosphopentomutase: CPS94_02985.
- UMP <=> Uracil. UMP + Diphosphate <=> Uracil + 5-Phospho-alpha-D-ribose 1-diphosphate (R00966, EC 2.4.2.9). Catalysed by uracil phosphoribosyltransferase: CPS94_05215; pyrimidine operon attenuation protein / uracil phosphoribosyltransferase: CPS94_03585.
- UMP <=> Uridine. UTP + Uridine <=> UDP + UMP (R00967). Catalysed by uridine kinase: CPS94_04095.
- UMP <=> Uridine. GTP + Uridine <=> GDP + UMP (R00968, EC 2.7.1.48). Catalysed by uridine kinase: CPS94_04095.
- UMP <=> Uridine. ITP + Uridine <=> IDP + UMP (R00970). Catalysed by uridine kinase: CPS94_04095.
- UMP <=> Uridine. dGTP + Uridine <=> dGDP + UMP (R01880). Catalysed by uridine kinase: CPS94_04095.
- UMP <=> Uridine. dTTP + Uridine <=> dTDP + UMP (R02097). Catalysed by uridine kinase: CPS94_04095.
- UMP <=> Uridine. dCTP + Uridine <=> dCDP + UMP (R02327). Catalysed by uridine kinase: CPS94_04095.
- UMP <=> Uridine. dUTP + Uridine <=> dUDP + UMP (R02332). Catalysed by uridine kinase: CPS94_04095.
- Thiamin diphosphate <=> Thiamin monophosphate. Thiamin diphosphate + H2O <=> Thiamin monophosphate + Orthophosphate (R00615, EC 3.6.1.-). Catalysed by ribosome biogenesis GTPase / thiamine phosphate phosphatase: rsgA.
- Thiamin diphosphate <=> Thiamin triphosphate. Thiamin diphosphate + ADP <=> Thiamin triphosphate + AMP (R11319, EC 2.7.4.3). Catalysed by adenylate kinase: CPS94_00010.
- Inositol 1-phosphate <=> myo-Inositol. Inositol 1-phosphate + H2O <=> myo-Inositol + Orthophosphate (R01185, EC 3.1.3.25). Catalysed by myo-inositol-1(or 4)-monophosphatase: CPS94_04735.
- Links Ubiquinol and Ubiquinone. 2 Ubiquinol + Oxygen + 4 H+ <=> 2 Ubiquinone + 2 H2O + 4 H+ (R11325, EC 7.1.1.7). Catalysed by cytochrome bd ubiquinol oxidase subunit I: CPS94_00440; cytochrome bd ubiquinol oxidase subunit II: cydB (CPS94_00445).
- L-Homocysteine <=> L-Methionine. S-Methyl-L-methionine + L-Homocysteine <=> 2 L-Methionine (R11063, EC 2.1.1.10). Catalysed by homocysteine S-methyltransferase: CPS94_00150.
- meso-2,6-Diaminoheptanedioate <=> UDP-N-acetylmuramoyl-L-alanyl-gamma-D-glutamyl-meso-2,6-diaminopimelate. ATP + UDP-N-acetylmuramoyl-L-alanyl-D-glutamate + meso-2,6-Diaminoheptanedioate <=> ADP + Orthophosphate + UDP-N-acetylmuramoyl-L-alanyl-gamma-D-glutamyl-meso-2,6-diaminopimelate (R02788, EC 6.3.2.13). Catalysed by UDP-N-acetylmuramoyl-L-alanyl-D-glutamate--2,6-diaminopimelate ligase: CPS94_09045.
- UDP-N-acetylmuramoyl-L-alanyl-gamma-D-glutamyl-meso-2,6-diaminopimelate <=> UDP-N-acetylmuramoyl-L-alanyl-D-glutamyl-6-carboxy-L-lysyl-D-alanyl-D-alanine. ATP + UDP-N-acetylmuramoyl-L-alanyl-gamma-D-glutamyl-meso-2,6-diaminopimelate + D-Alanyl-D-alanine <=> ADP + Orthophosphate + UDP-N-acetylmuramoyl-L-alanyl-D-glutamyl-6-carboxy-L-lysyl-D-alanyl-D-alanine (R04617, EC 6.3.2.10). Catalysed by UDP-N-acetylmuramoyl-tripeptide--D-alanyl-D-alanine ligase: CPS94_00405.
- UDP-N-acetylmuramoyl-L-alanyl-D-glutamyl-6-carboxy-L-lysyl-D-alanyl-D-alanine <=> Undecaprenyl-diphospho-N-acetylmuramoyl-L-alanyl-D-glutamyl-meso-2,6-diaminopimeloyl-D-alanyl-D-alanine. UDP-N-acetylmuramoyl-L-alanyl-D-glutamyl-6-carboxy-L-lysyl-D-alanyl-D-alanine + di-trans,poly-cis-Undecaprenyl phosphate <=> UMP + Undecaprenyl-diphospho-N-acetylmuramoyl-L-alanyl-D-glutamyl-meso-2,6-diaminopimeloyl-D-alanyl-D-alanine (R05630, EC 2.7.8.13). Catalysed by phospho-N-acetylmuramoyl-pentapeptide-transferase: CPS94_04870.
- Undecaprenyl-diphospho-N-acetylmuramoyl-L-alanyl-D-glutamyl-meso-2,6-diaminopimeloyl-D-alanyl-D-alanine <=> Undecaprenyl-diphospho-N-acetylmuramoyl-(N-acetylglucosamine)-L-alanyl-D-glutamyl-meso-2,6-diaminopimeloyl-D-alanyl-D-alanine. Undecaprenyl-diphospho-N-acetylmuramoyl-L-alanyl-D-glutamyl-meso-2,6-diaminopimeloyl-D-alanyl-D-alanine + UDP-N-acetyl-alpha-D-glucosamine <=> Undecaprenyl-diphospho-N-acetylmuramoyl-(N-acetylglucosamine)-L-alanyl-D-glutamyl-meso-2,6-diaminopimeloyl-D-alanyl-D-alanine + UDP (R05032, EC 2.4.1.227). Catalysed by UDP-N-acetylglucosamine--N-acetylmuramyl-(pentapeptide) pyrophosphoryl-undecaprenol N-acetylglucosamine transferase: murG (CPS94_04860).
- Sucrose <=> D-Glucose + D-Fructose. Sucrose + H2O <=> D-Fructose + D-Glucose (R00801, EC 3.2.1.20, 3.2.1.26). Catalysed by alpha-glucosidase: CPS94_06155, CPS94_07970; beta-fructofuranosidase: CPS94_07650, CPS94_08020.
- Sucrose <=> D-Glucose 1-phosphate. Sucrose + Orthophosphate <=> D-Fructose + D-Glucose 1-phosphate (R00803, EC 2.4.1.7). Catalysed by sucrose phosphorylase: gtfA (CPS94_00665).
- alpha,alpha'-Trehalose 6-phosphate <=> D-Glucose. H2O + alpha,alpha'-Trehalose 6-phosphate <=> D-Glucose + D-Glucose 6-phosphate (R00837, EC 3.2.1.122, 3.2.1.93). Catalysed by trehalose-6-phosphate hydrolase: treC (CPS94_10465); maltose-6'-phosphate glucosidase: CPS94_08385.
- Nicotinate D-ribonucleotide <=> Nicotinate. Nicotinate D-ribonucleotide + Diphosphate + ADP + Orthophosphate <=> Nicotinate + 5-Phospho-alpha-D-ribose 1-diphosphate + ATP + H2O + H+ (R01724, EC 6.3.4.21). Catalysed by nicotinate phosphoribosyltransferase: CPS94_07015.
- Nicotinate D-ribonucleoside <=> Nicotinate. Nicotinate D-ribonucleoside + Orthophosphate <=> Nicotinate + alpha-D-Ribose 1-phosphate + H+ (R02295, EC 2.4.2.1). Catalysed by purine-nucleoside phosphorylase: deoD.
- NAD+ <=> NADP+. ATP + NAD+ <=> ADP + NADP+ (R00104, EC 2.7.1.23). Catalysed by NAD+ kinase: CPS94_01980.
- dGDP <=> dGTP. dGTP + Pyruvate <=> dGDP + Phosphoenolpyruvate (R01858, EC 2.7.1.40). Catalysed by pyruvate kinase: pyk.
- dGDP <=> dGMP. ATP + dGMP <=> ADP + dGDP (R02090, EC 2.7.4.8). Catalysed by guanylate kinase: CPS94_04290, CPS94_10015.
- dCDP <=> dCMP. ATP + dCMP <=> ADP + dCDP (R01665, EC 2.7.4.25). Catalysed by CMP/dCMP kinase: CPS94_03860.
- L-Alanine <=> D-Alanine (R00401, EC 5.1.1.1). Catalysed by alanine racemase: CPS94_00495.
- Formyl-CoA <=> Oxalyl-CoA. Oxalyl-CoA <=> Formyl-CoA + CO2 (R01908, EC 4.1.1.8). Catalysed by oxalyl-CoA decarboxylase: CPS94_03095.
- Formyl-CoA + Oxalate <=> Oxalyl-CoA + Formate. Formyl-CoA + Oxalate <=> Formate + Oxalyl-CoA (R07290, EC 2.8.3.16). Catalysed by formyl-CoA transferase: frc (CPS94_03100).
- Pyridoxamine phosphate <=> Pyridoxamine. ATP + Pyridoxamine <=> ADP + Pyridoxamine phosphate (R02493, EC 2.7.1.35). Catalysed by pyridoxine kinase: CPS94_08430, CPS94_09235.
- O-Phospho-L-serine <=> L-Cysteine. O-Phospho-L-serine + Hydrogen sulfide <=> L-Cysteine + Orthophosphate (R07274, EC 2.5.1.47). Catalysed by cysteine synthase: CPS94_00275, cysK.
- Thymine <=> Thymidine. Thymidine + Orthophosphate <=> Thymine + 2-Deoxy-D-ribose 1-phosphate (R01570, EC 2.4.2.2). Catalysed by pyrimidine-nucleoside phosphorylase: deoA.
- Thymidine <=> dTMP. ATP + Thymidine <=> ADP + dTMP (R01567, EC 2.7.1.21). Catalysed by thymidine kinase: CPS94_05235.
- Biotin <=> Biotinyl-5'-AMP. ATP + Biotin <=> Diphosphate + Biotinyl-5'-AMP (R01074, EC 6.3.4.15). Catalysed by BirA family transcriptional regulator, biotin operon repressor / biotin---[acetyl-CoA-carboxylase] ligase: CPS94_00825.
- Biotinyl-5'-AMP <=> Holo-[carboxylase]. Biotinyl-5'-AMP + Apo-[carboxylase] <=> AMP + Holo-[carboxylase] (R05145, EC 6.3.4.15). Catalysed by BirA family transcriptional regulator, biotin operon repressor / biotin---[acetyl-CoA-carboxylase] ligase: CPS94_00825.
- Urea <=> HCO3-. Urea + 2 H2O <=> HCO3- + 2 Ammonia (R13420, EC 3.5.1.5). Catalysed by urease subunit alpha: ureC (CPS94_09910); urease subunit beta: CPS94_09905; urease subunit gamma: CPS94_09900.
- Starch <=> Dextrin. Starch <=> Dextrin + Maltose (R02112, EC 3.2.1.133). Catalysed by cyclomaltodextrinase / maltogenic alpha-amylase / neopullulanase: CPS94_07955, CPS94_07965.
- Cyclomaltodextrin <=> Maltodextrin. Cyclomaltodextrin + H2O <=> Maltodextrin (R03122, EC 3.2.1.54). Catalysed by cyclomaltodextrinase / maltogenic alpha-amylase / neopullulanase: CPS94_07955, CPS94_07965.
- Maltodextrin <=> Maltose. Maltodextrin + H2O <=> Maltose (R11262, EC 3.2.1.133). Catalysed by cyclomaltodextrinase / maltogenic alpha-amylase / neopullulanase: CPS94_07955, CPS94_07965.
- Maltose <=> D-Glucose. Maltose + H2O <=> 2 D-Glucose (R00028, EC 3.2.1.20). Catalysed by alpha-glucosidase: CPS94_06155, CPS94_07970.
- Maltose <=> D-Glucose. Maltose + Orthophosphate <=> D-Glucose + beta-D-Glucose 1-phosphate (R01555, EC 2.4.1.8). Catalysed by maltose phosphorylase: CPS94_08220.
- Tetrahydrobiopterin <=> 7,8-Dihydrobiopterin. Tetrahydrobiopterin + NADP+ <=> 7,8-Dihydrobiopterin + NADPH + H+ (R11765, EC 1.5.1.3). Catalysed by dihydrofolate reductase: CPS94_03330.
- N-Acetylneuraminate <=> N-Acetyl-D-mannosamine. N-Acetylneuraminate <=> N-Acetyl-D-mannosamine + Pyruvate (R01811, EC 4.1.3.3). Catalysed by N-acetylneuraminate lyase: CPS94_10060.
- Reduced FMN <=> FMN. Reduced FMN + NADP+ <=> FMN + NADPH + H+ (R05706, EC 1.5.1.38). Catalysed by FMN reductase (NADPH): CPS94_10135.
- Propanoate <=> Propanoyl phosphate. ATP + Propanoate <=> ADP + Propanoyl phosphate (R01353, EC 2.7.2.1). Catalysed by acetate kinase: CPS94_06780, CPS94_07735, CPS94_10685.
- D-Galactosamine 6-phosphate <=> D-Tagatose 6-phosphate. D-Galactosamine 6-phosphate + H2O <=> D-Tagatose 6-phosphate + Ammonia (R08365, EC 3.5.99.-). Catalysed by D-galactosamine 6-phosphate deaminase/isomerase: agaS (CPS94_07285).
- D-Tagatose 6-phosphate <=> D-Tagatose 1,6-bisphosphate. D-Tagatose 6-phosphate + ATP <=> D-Tagatose 1,6-bisphosphate + ADP (R03236, EC 2.7.1.11). Catalysed by 6-phosphofructokinase 1: pfkA.
- D-Tagatose 1,6-bisphosphate <=> D-Glyceraldehyde 3-phosphate. D-Tagatose 1,6-bisphosphate <=> Glycerone phosphate + D-Glyceraldehyde 3-phosphate (R01069, EC 4.1.2.40). Catalysed by tagatose 1,6-diphosphate aldolase: lacD (CPS94_07325).
- D-Tagatose 6-phosphate <=> D-Tagatose 1,6-bisphosphate. CTP + D-Tagatose 6-phosphate <=> CDP + D-Tagatose 1,6-bisphosphate (R03237, EC 2.7.1.11). Catalysed by 6-phosphofructokinase 1: pfkA.
- D-Tagatose 6-phosphate <=> D-Tagatose 1,6-bisphosphate. UTP + D-Tagatose 6-phosphate <=> UDP + D-Tagatose 1,6-bisphosphate (R03238, EC 2.7.1.11). Catalysed by 6-phosphofructokinase 1: pfkA.
- D-Tagatose 6-phosphate <=> D-Tagatose 1,6-bisphosphate. ITP + D-Tagatose 6-phosphate <=> IDP + D-Tagatose 1,6-bisphosphate (R03239, EC 2.7.1.11). Catalysed by 6-phosphofructokinase 1: pfkA.
- myo-Inositol 4-phosphate <=> myo-Inositol. myo-Inositol 4-phosphate + H2O <=> myo-Inositol + Orthophosphate (R01186, EC 3.1.3.25). Catalysed by myo-inositol-1(or 4)-monophosphatase: CPS94_04735.
- 3,4-Dihydroxymandelaldehyde <=> 3,4-Dihydroxyphenylethyleneglycol. 3,4-Dihydroxyphenylethyleneglycol + NAD+ <=> 3,4-Dihydroxymandelaldehyde + NADH + H+ (R04880, EC 1.1.1.1). Catalysed by acetaldehyde dehydrogenase / alcohol dehydrogenase: CPS94_07335; alcohol dehydrogenase, propanol-preferring: CPS94_10410.
- 3'-Phosphoadenylyl sulfate <=> Adenylyl sulfate. 3'-Phosphoadenylyl sulfate + H2O <=> Adenylyl sulfate + Orthophosphate (R00508, EC 3.1.3.7). Catalysed by bifunctional oligoribonuclease and PAP phosphatase NrnA: CPS94_05525.
- UDP-L-arabinose <=> UDP-L-arabinofuranose (R09009, EC 5.4.99.9). Catalysed by UDP-galactopyranose mutase: glf.
- Lactose <=> alpha-D-Glucose + D-Galactose. Lactose + H2O <=> alpha-D-Glucose + D-Galactose (R01678, EC 3.2.1.23). Catalysed by beta-galactosidase: CPS94_05630.
- Raffinose <=> Sucrose. Raffinose + H2O <=> D-Galactose + Sucrose (R01103, EC 3.2.1.22). Catalysed by alpha-galactosidase: CPS94_05590.
- Raffinose <=> Melibiose. Raffinose + H2O <=> Melibiose + D-Fructose (R02410, EC 3.2.1.26). Catalysed by beta-fructofuranosidase: CPS94_07650, CPS94_08020.
- Melibiose <=> D-Glucose. Melibiose + H2O <=> D-Galactose + D-Glucose (R01101, EC 3.2.1.22). Catalysed by alpha-galactosidase: CPS94_05590.
- Stachyose <=> D-Gal alpha 1->6D-Gal alpha 1->6D-Glucose. Stachyose + H2O <=> D-Gal alpha 1->6D-Gal alpha 1->6D-Glucose + D-Fructose (R03635, EC 3.2.1.26). Catalysed by beta-fructofuranosidase: CPS94_07650, CPS94_08020.
- D-Gal alpha 1->6D-Gal alpha 1->6D-Glucose <=> D-Galactose. D-Gal alpha 1->6D-Gal alpha 1->6D-Glucose + H2O <=> D-Galactose + Melibiose (R05549, EC 3.2.1.22). Catalysed by alpha-galactosidase: CPS94_05590.
- Raffinose <=> Stachyose. Stachyose + H2O <=> Raffinose + D-Galactose (R03634, EC 3.2.1.22). Catalysed by alpha-galactosidase: CPS94_05590.
- sn-Glycerol 3-phosphate <=> Glycerone phosphate. sn-Glycerol 3-phosphate + NAD+ <=> Glycerone phosphate + NADH + H+ (R00842, EC 1.1.1.94). Catalysed by glycerol-3-phosphate dehydrogenase (NAD(P)+): CPS94_06455.
- sn-Glycerol 3-phosphate <=> Glycerone phosphate. sn-Glycerol 3-phosphate + NADP+ <=> Glycerone phosphate + NADPH + H+ (R00844, EC 1.1.1.94). Catalysed by glycerol-3-phosphate dehydrogenase (NAD(P)+): CPS94_06455.
- sn-Glycerol 3-phosphate <=> 1-Acyl-sn-glycerol 3-phosphate. Acyl phosphate + sn-Glycerol 3-phosphate <=> 1-Acyl-sn-glycerol 3-phosphate + Orthophosphate (R12241, EC 2.3.1.275). Catalysed by acyl phosphate:glycerol-3-phosphate acyltransferase: CPS94_03425.
- 1,2-Diacyl-sn-glycerol <=> Phosphatidate. ATP + 1,2-Diacyl-sn-glycerol <=> ADP + Phosphatidate (R02240, EC 2.7.1.107). Catalysed by diacylglycerol kinase (ATP): CPS94_01055.
- Diglucosyldiacylglycerol <=> Glycerophosphoglycoglycerolipid. Phosphatidylglycerol + Diglucosyldiacylglycerol <=> 1,2-Diacyl-sn-glycerol + Glycerophosphoglycoglycerolipid (R05081, EC 2.7.8.20). Catalysed by lipoteichoic acid synthase: CPS94_06075, CPS94_06365.
- 1,2-Diacyl-sn-glycerol <=> 1,2-Diacyl-3-alpha-D-glucosyl-sn-glycerol. UDP-glucose + 1,2-Diacyl-sn-glycerol <=> UDP + 1,2-Diacyl-3-alpha-D-glucosyl-sn-glycerol (R10850, EC 2.4.1.337). Catalysed by 1,2-diacylglycerol 3-alpha-glucosyltransferase: CPS94_06390.
- alpha-Kojibiosyldiacylglycerol <=> Glycerophosphoglycoglycerolipid. Phosphatidylglycerol + alpha-Kojibiosyldiacylglycerol <=> 1,2-Diacyl-sn-glycerol + Glycerophosphoglycoglycerolipid (R10849, EC 2.7.8.20). Catalysed by lipoteichoic acid synthase: CPS94_06075, CPS94_06365.
- N-Acetyl-D-glucosamine 6-phosphate <=> D-Glucosamine 6-phosphate. N-Acetyl-D-glucosamine 6-phosphate + H2O <=> D-Glucosamine 6-phosphate + Acetate (R02059, EC 3.5.1.25). Catalysed by N-acetylglucosamine-6-phosphate deacetylase: nagA (CPS94_07040), nagA (CPS94_07280).
- N-Acetyl-D-glucosamine 6-phosphate <=> N-Acetyl-D-mannosamine 6-phosphate (R02087, EC 5.1.3.9). Catalysed by N-acylglucosamine-6-phosphate 2-epimerase: CPS94_07465, CPS94_10065.
- Taurocholate <=> Cholic acid. Taurocholate + H2O <=> Cholic acid + Taurine (R02797, EC 3.5.1.24). Catalysed by choloylglycine hydrolase: CPS94_09990.
- Glycocholate <=> Cholic acid. Glycocholate + H2O <=> Cholic acid + Glycine (R05835, EC 3.5.1.24). Catalysed by choloylglycine hydrolase: CPS94_09990.
- Lactosylceramide <=> Globotriaosylceramide. H2O + Globotriaosylceramide <=> D-Galactose + Lactosylceramide (R05961, EC 3.2.1.22). Catalysed by alpha-galactosidase: CPS94_05590.
- CDP-diacylglycerol <=> Phosphatidylglycerophosphate. CDP-diacylglycerol + sn-Glycerol 3-phosphate <=> CMP + Phosphatidylglycerophosphate (R01801, EC 2.7.8.5). Catalysed by CDP-diacylglycerol---glycerol-3-phosphate 3-phosphatidyltransferase: pgsA (CPS94_02065).
- Phosphatidylglycerophosphate <=> Phosphatidylglycerol. Phosphatidylglycerophosphate + H2O <=> Phosphatidylglycerol + Orthophosphate (R02029, EC 3.1.3.27). Catalysed by phosphatidylglycerophosphatase: CPS94_04510.
- Cardiolipin <=> Phosphatidylglycerol. 2 Phosphatidylglycerol <=> Cardiolipin + Glycerol (R07390, EC 2.7.8.-). Catalysed by cardiolipin synthase A/B: cls (CPS94_04905).
- D-Glucose 6-phosphate <=> D-Glucose. ATP + D-Glucose <=> ADP + D-Glucose 6-phosphate (R00299, EC 2.7.1.2). Catalysed by glucokinase: CPS94_04340.
- D-Glucose 6-phosphate <=> D-Fructose 6-phosphate (R00771, EC 5.3.1.9). Catalysed by glucose-6-phosphate isomerase: CPS94_06065.
- Lactosylceramide <=> Glucosylceramide. Lactosylceramide + H2O <=> Glucosylceramide + D-Galactose (R03355, EC 3.2.1.23). Catalysed by beta-galactosidase: CPS94_05630.
- Cys-Gly <=> Glycine + L-Cysteine. Cys-Gly + H2O <=> L-Cysteine + Glycine (R00899, EC 3.4.11.2). Catalysed by aminopeptidase N: CPS94_03725.
- R-S-Cysteinylglycine <=> S-Substituted L-cysteine. R-S-Cysteinylglycine + H2O <=> S-Substituted L-cysteine + Glycine (R04951, EC 3.4.11.2). Catalysed by aminopeptidase N: CPS94_03725.
- L-Asparagine <=> L-Aspartate. ATP + L-Aspartate + Ammonia <=> AMP + Diphosphate + L-Asparagine (R00483, EC 6.3.1.1). Catalysed by aspartate--ammonia ligase: CPS94_01235.
- L-Asparagine <=> L-Aspartate. L-Asparagine + H2O <=> L-Aspartate + Ammonia (R00485, EC 3.5.1.1). Catalysed by L-asparaginase: CPS94_01400.
- L-Asparagine <=> L-Aspartate. ATP + L-Aspartate + L-Glutamine + H2O <=> AMP + Diphosphate + L-Asparagine + L-Glutamate (R00578, EC 6.3.5.4). Catalysed by asparagine synthase (glutamine-hydrolysing): asnB (CPS94_08985).
- ITP <=> IMP. ITP + H2O <=> IMP + Diphosphate (R00720, EC 3.6.1.66). Catalysed by XTP/dITP diphosphohydrolase: CPS94_05460.
- ITP <=> IDP. ATP + IDP <=> ADP + ITP (R00722, EC 2.7.4.6). Catalysed by nucleoside-diphosphate kinase: CPS94_07240.
- Ethanol <=> Acetaldehyde. Ethanol + NAD+ <=> Acetaldehyde + NADH + H+ (R00754, EC 1.1.1.1). Catalysed by acetaldehyde dehydrogenase / alcohol dehydrogenase: CPS94_07335; alcohol dehydrogenase, propanol-preferring: CPS94_10410.
- Maltose 6'-phosphate <=> D-Glucose 6-phosphate. H2O + Maltose 6'-phosphate <=> D-Glucose + D-Glucose 6-phosphate (R00838, EC 3.2.1.122). Catalysed by maltose-6'-phosphate glucosidase: CPS94_08385.
- D-Ribose <=> D-Ribose 5-phosphate. ATP + D-Ribose <=> ADP + D-Ribose 5-phosphate (R01051, EC 2.7.1.15). Catalysed by ribokinase: rbsK (CPS94_06010), rbsK (CPS94_08150).
- ADP-ribose <=> D-Ribose 5-phosphate. ADP-ribose + H2O <=> AMP + D-Ribose 5-phosphate (R01054, EC 3.6.1.13, 3.6.1.-). Catalysed by ADP-ribose diphosphatase: CPS94_04815.
- Butanal <=> Butanoyl-CoA. Butanal + CoA + NAD+ <=> Butanoyl-CoA + NADH + H+ (R01172, EC 1.2.1.10). Catalysed by acetaldehyde dehydrogenase / alcohol dehydrogenase: CPS94_07335.
- D-Mannitol 1-phosphate <=> D-Fructose 6-phosphate. D-Mannitol 1-phosphate + NAD+ <=> D-Fructose 6-phosphate + NADH + H+ (R00758, EC 1.1.1.17). Catalysed by mannitol-1-phosphate 5-dehydrogenase: CPS94_10910.
- Nicotinamide-beta-riboside <=> Nicotinamide. Nicotinamide-beta-riboside + Orthophosphate <=> Nicotinamide + alpha-D-Ribose 1-phosphate (R02294, EC 2.4.2.1). Catalysed by purine-nucleoside phosphorylase: deoD.
- Nicotinamide D-ribonucleotide <=> NAD+. ATP + Nicotinamide D-ribonucleotide <=> Diphosphate + NAD+ (R00137, EC 2.7.7.18). Catalysed by nicotinate-nucleotide adenylyltransferase: nadD.
- Deoxyuridine <=> dUMP. ATP + Deoxyuridine <=> ADP + dUMP (R02099, EC 2.7.1.21). Catalysed by thymidine kinase: CPS94_05235.
- Deoxyuridine <=> Uracil. Deoxyuridine + Orthophosphate <=> Uracil + 2-Deoxy-D-ribose 1-phosphate (R02484, EC 2.4.2.2, 2.4.2.1). Catalysed by pyrimidine-nucleoside phosphorylase: deoA; purine-nucleoside phosphorylase: deoD.
- Mannitol <=> D-Mannitol 1-phosphate. Protein N(pi)-phospho-L-histidine + Mannitol <=> Protein histidine + D-Mannitol 1-phosphate (R02704, EC 2.7.1.197). Catalysed by mannitol PTS system EIIA component: CPS94_10905; mannitol PTS system EIICBA or EIICB component: CPS94_10900.
- beta-D-Fructose 6-phosphate <=> alpha-D-Glucose 6-phosphate. alpha-D-Glucose 6-phosphate <=> beta-D-Fructose 6-phosphate (R02740, EC 5.3.1.9). Catalysed by glucose-6-phosphate isomerase: CPS94_06065.
- 2-Deoxy-D-ribose 1-phosphate <=> 2-Deoxy-D-ribose 5-phosphate (R02749, EC 5.4.2.7). Catalysed by phosphopentomutase: CPS94_02985.
- 2-Deoxy-D-ribose 5-phosphate <=> D-Glyceraldehyde 3-phosphate. 2-Deoxy-D-ribose 5-phosphate <=> D-Glyceraldehyde 3-phosphate + Acetaldehyde (R01066, EC 4.1.2.4). Catalysed by deoxyribose-phosphate aldolase: deoC (CPS94_02980).
- 2-Deoxy-D-ribose 5-phosphate <=> Deoxyribose. 2-Deoxy-D-ribose 5-phosphate + ADP <=> Deoxyribose + ATP (R02750, EC 2.7.1.15). Catalysed by ribokinase: rbsK.
- 3-Oxoacyl-[acyl-carrier protein] <=> (3R)-3-Hydroxyacyl-[acyl-carrier protein]. (3R)-3-Hydroxyacyl-[acyl-carrier protein] + NADP+ <=> 3-Oxoacyl-[acyl-carrier protein] + NADPH + H+ (R02767, EC 1.1.1.100). Catalysed by 3-oxoacyl-[acyl-carrier protein] reductase: CPS94_02055, CPS94_09795.
- (3R)-3-Hydroxyacyl-[acyl-carrier protein] <=> trans-2,3-Dehydroacyl-[acyl-carrier protein]. (3R)-3-Hydroxyacyl-[acyl-carrier protein] <=> trans-2,3-Dehydroacyl-[acyl-carrier protein] + H2O (R10208, EC 4.2.1.59). Catalysed by 3-hydroxyacyl-[acyl-carrier-protein] dehydratase: CPS94_05560, CPS94_05580.
- UDP-N-acetylmuramoyl-L-alanine <=> UDP-N-acetylmuramoyl-L-alanyl-D-glutamate. ATP + UDP-N-acetylmuramoyl-L-alanine + D-Glutamate <=> ADP + Orthophosphate + UDP-N-acetylmuramoyl-L-alanyl-D-glutamate (R02783, EC 6.3.2.9). Catalysed by UDP-N-acetylmuramoylalanine--D-glutamate ligase: CPS94_04865.
- UDP-N-acetylmuramoyl-L-alanyl-gamma-D-glutamyl-L-lysine <=> UDPMurNAc(oyl-L-Ala-D-gamma-Glu-L-Lys-D-Ala-D-Ala). ATP + UDP-N-acetylmuramoyl-L-alanyl-gamma-D-glutamyl-L-lysine + D-Alanyl-D-alanine <=> ADP + Orthophosphate + UDPMurNAc(oyl-L-Ala-D-gamma-Glu-L-Lys-D-Ala-D-Ala) (R04573, EC 6.3.2.10). Catalysed by UDP-N-acetylmuramoyl-tripeptide--D-alanyl-D-alanine ligase: CPS94_00405.
- UDPMurNAc(oyl-L-Ala-D-gamma-Glu-L-Lys-D-Ala-D-Ala) <=> MurAc(oyl-L-Ala-D-gamma-Glu-L-Lys-D-Ala-D-Ala)-diphospho-undecaprenol. UDPMurNAc(oyl-L-Ala-D-gamma-Glu-L-Lys-D-Ala-D-Ala) + di-trans,poly-cis-Undecaprenyl phosphate <=> UMP + MurAc(oyl-L-Ala-D-gamma-Glu-L-Lys-D-Ala-D-Ala)-diphospho-undecaprenol (R05629, EC 2.7.8.13). Catalysed by phospho-N-acetylmuramoyl-pentapeptide-transferase: CPS94_04870.
- MurAc(oyl-L-Ala-D-gamma-Glu-L-Lys-D-Ala-D-Ala)-diphospho-undecaprenol <=> Undecaprenyl-diphospho-N-acetylmuramoyl-(N-acetylglucosamine)-L-alanyl-gamma-D-glutamyl-L-lysyl-D-alanyl-D-alanine. MurAc(oyl-L-Ala-D-gamma-Glu-L-Lys-D-Ala-D-Ala)-diphospho-undecaprenol + UDP-N-acetyl-alpha-D-glucosamine <=> Undecaprenyl-diphospho-N-acetylmuramoyl-(N-acetylglucosamine)-L-alanyl-gamma-D-glutamyl-L-lysyl-D-alanyl-D-alanine + UDP (R05662, EC 2.4.1.227). Catalysed by UDP-N-acetylglucosamine--N-acetylmuramyl-(pentapeptide) pyrophosphoryl-undecaprenol N-acetylglucosamine transferase: murG.
- Undecaprenyl-diphospho-N-acetylmuramoyl-(N-acetylglucosamine)-L-alanyl-gamma-D-glutamyl-L-lysyl-D-alanyl-D-alanine <=> Undecaprenyl-diphospho-N-acetylmuramoyl-(N-acetylglucosamine)-L-alanyl-D-isoglutaminyl-L-lysyl-D-alanyl-D-alanine. ATP + Undecaprenyl-diphospho-N-acetylmuramoyl-(N-acetylglucosamine)-L-alanyl-gamma-D-glutamyl-L-lysyl-D-alanyl-D-alanine + Ammonia <=> ADP + Orthophosphate + Undecaprenyl-diphospho-N-acetylmuramoyl-(N-acetylglucosamine)-L-alanyl-D-isoglutaminyl-L-lysyl-D-alanyl-D-alanine (R05030, EC 6.3.5.13). Catalysed by lipid II isoglutaminyl synthase (glutamine-hydrolysing): CPS94_05245; lipid II isoglutaminyl synthase (glutamine-hydrolysing): CPS94_05240.
- XTP <=> Xanthosine 5'-phosphate. XTP + H2O <=> Xanthosine 5'-phosphate + Diphosphate (R02720, EC 3.6.1.66). Catalysed by XTP/dITP diphosphohydrolase: CPS94_05460.
- Pantetheine <=> Pantetheine 4'-phosphate. ATP + Pantetheine <=> ADP + Pantetheine 4'-phosphate (R02971, EC 2.7.1.33). Catalysed by type I pantothenate kinase: CPS94_07670.
- 3-Mercaptolactate <=> Mercaptopyruvate. 3-Mercaptolactate + NAD+ <=> Mercaptopyruvate + NADH + H+ (R03104, EC 1.1.1.27). Catalysed by L-lactate dehydrogenase: CPS94_05635, CPS94_07165.
- UDP-N-acetylmuramoyl-L-alanine <=> UDP-N-acetylmuramate. ATP + UDP-N-acetylmuramate + L-Alanine <=> ADP + Orthophosphate + UDP-N-acetylmuramoyl-L-alanine (R03193, EC 6.3.2.8). Catalysed by UDP-N-acetylmuramate--alanine ligase: CPS94_02275.
- Carbamate <=> Carbamoyl phosphate. ATP + Carbamate <=> ADP + Carbamoyl phosphate (R01395, EC 6.3.5.5). Catalysed by carbamoyl-phosphate synthase large subunit: CPS94_03560; carbamoyl-phosphate synthase small subunit: CPS94_03565.
- L-Selenocysteine <=> L-Alanine + Hydrogen selenide. L-Selenocysteine + Reduced acceptor <=> Hydrogen selenide + L-Alanine + Acceptor (R03599, EC 4.4.1.16). Catalysed by cysteine desulfurase / selenocysteine lyase: CPS94_05120.
- Glutaminyl-tRNA <=> L-Glutamyl-tRNA(Gln). Glutaminyl-tRNA + L-Glutamate + Orthophosphate + ADP <=> L-Glutamyl-tRNA(Gln) + L-Glutamine + ATP + H2O (R03905, EC 6.3.5.7). Catalysed by aspartyl-tRNA(Asn)/glutamyl-tRNA(Gln) amidotransferase subunit A: CPS94_01045; aspartyl-tRNA(Asn)/glutamyl-tRNA(Gln) amidotransferase subunit B: CPS94_01050; aspartyl-tRNA(Asn)/glutamyl-tRNA(Gln) amidotransferase subunit C: CPS94_01040.
- L-Glutamyl-tRNA(Gln) <=> L-Glutamate. ATP + L-Glutamate + tRNA(Gln) <=> AMP + Diphosphate + L-Glutamyl-tRNA(Gln) (R03651, EC 6.1.1.24). Catalysed by nondiscriminating glutamyl-tRNA synthetase: CPS94_06915.
- alpha-D-Galactosyl-(1->4)-beta-D-galactosyl-(1->4)-beta-D-glucosyl-(1<->1)-ceramide <=> Lactosylceramide. alpha-D-Galactosyl-(1->4)-beta-D-galactosyl-(1->4)-beta-D-glucosyl-(1<->1)-ceramide + H2O <=> D-Galactose + Lactosylceramide (R03618, EC 3.2.1.22). Catalysed by alpha-galactosidase: CPS94_05590.
- L-Selenocystathionine <=> Selenohomocysteine. L-Selenocystathionine + H2O <=> Selenohomocysteine + Ammonia + Pyruvate (R04941, EC 4.4.1.13). Catalysed by cysteine-S-conjugate beta-lyase: CPS94_00280; cysteine-S-conjugate beta-lyase: CPS94_10740.
- L-Selenomethionine <=> Selenomethionyl-tRNA(Met). ATP + L-Selenomethionine + tRNA(Met) <=> AMP + Diphosphate + Selenomethionyl-tRNA(Met) (R04773, EC 6.1.1.10). Catalysed by methionyl-tRNA synthetase: CPS94_00705.
- trans-3-Chloroallyl aldehyde <=> trans-3-Chloro-2-propene-1-ol. trans-3-Chloro-2-propene-1-ol + NAD+ <=> trans-3-Chloroallyl aldehyde + NADH + H+ (R05233, EC 1.1.1.1). Catalysed by acetaldehyde dehydrogenase / alcohol dehydrogenase: CPS94_07335; alcohol dehydrogenase, propanol-preferring: CPS94_10410.
- cis-3-Chloroallyl aldehyde <=> cis-3-Chloro-2-propene-1-ol. cis-3-Chloro-2-propene-1-ol + NAD+ <=> cis-3-Chloroallyl aldehyde + NADH + H+ (R05234, EC 1.1.1.1). Catalysed by acetaldehyde dehydrogenase / alcohol dehydrogenase: CPS94_07335; alcohol dehydrogenase, propanol-preferring: CPS94_10410.
- Chloroacetic acid <=> Glycolate. Chloroacetic acid + H2O <=> Glycolate + Hydrochloric acid (R05287, EC 3.8.1.2). Catalysed by 2-haloacid dehalogenase: CPS94_11050.
- D-Sorbitol <=> Sorbitol 6-phosphate. Protein N(pi)-phospho-L-histidine + D-Sorbitol <=> Protein histidine + Sorbitol 6-phosphate (R05820, EC 2.7.1.198). Catalysed by glucitol/sorbitol PTS system EIIA component: CPS94_02010.
- (R)-Lipoate <=> Lipoyl-AMP. ATP + (R)-Lipoate <=> Diphosphate + Lipoyl-AMP (R07770, EC 6.3.1.20). Catalysed by lipoate---protein ligase: CPS94_00760.
- Maltose 6'-phosphate <=> Maltose. Maltose 6'-phosphate + H2O <=> Maltose + Orthophosphate (R10486, EC 3.1.3.90). Catalysed by maltose 6'-phosphate phosphatase: CPS94_08045.
- (S)-2-Aminobutanoate <=> 2-Oxobutanoate. (S)-2-Aminobutanoate + 2-Oxoglutarate <=> 2-Oxobutanoate + L-Glutamate (R10991, EC 2.6.1.42). Catalysed by branched-chain amino acid aminotransferase: CPS94_09415.
- (S)-2-Aminobutanoate <=> gamma-L-Glutamyl-L-2-aminobutyrate. ATP + L-Glutamate + (S)-2-Aminobutanoate <=> ADP + Orthophosphate + gamma-L-Glutamyl-L-2-aminobutyrate (R10993, EC 6.3.2.2). Catalysed by glutamate---cysteine ligase: CPS94_05020, CPS94_10415.
- (R)-Lipoate <=> Enzyme N6-(lipoyl)lysine. ATP + (R)-Lipoate + [Lipoyl-carrier protein]-L-lysine <=> Protein N6-(lipoyl)lysine + AMP + Diphosphate (R11143, EC 6.3.1.20). Catalysed by lipoate---protein ligase: CPS94_00760.
- Acyl-[acyl-carrier protein] <=> Acyl phosphate. Acyl-[acyl-carrier protein] + Orthophosphate <=> Acyl phosphate + Acyl-carrier protein (R12240, EC 2.3.1.274). Catalysed by phosphate acyltransferase: CPS94_04210.
- (R)-Lipoate <=> Lipoylprotein. ATP + (R)-Lipoate + Glycine cleavage system H <=> Lipoylprotein + AMP + Diphosphate (R12433, EC 6.3.1.20). Catalysed by lipoate---protein ligase: CPS94_00760.
- Dihydrolipoate <=> Dihydrolipoyl-AMP. ATP + Dihydrolipoate <=> Dihydrolipoyl-AMP + Diphosphate (R12434). Catalysed by lipoate---protein ligase: CPS94_00760.

Other genes on the map
- CPS94_05210: F0F1 ATP synthase subunit A [K02108]
- atpF (CPS94_05200): F-type H+-transporting ATPase subunit b [K02109]
- CPS94_05190: F0F1 ATP synthase subunit alpha [K02111; EC 7.1.2.2, 7.2.2.1]
- atpD (CPS94_05180): F0F1 ATP synthase subunit beta [K02112; EC 7.1.2.2, 7.2.2.1]
- CPS94_05175: F0F1 ATP synthase subunit epsilon [K02114]
- CPS94_10635: glucosamine-6-phosphate deaminase [K02564; EC 3.5.99.6]
- CPS94_09585: UDP-D-galactose--(glucosyl)lipopolysaccharide-1,6-D-galactosyltransferase [K02840; EC 2.4.1.-]
- CPS94_00470: FAD-dependent oxidoreductase [K03885; EC 1.6.5.9]
- CPS94_03665: carboxypeptidase [K05366; EC 2.4.99.28, 3.4.16.4]
- CPS94_10155: D-alanyl-D-alanine carboxypeptidase [K07258; EC 3.4.16.4]
- CPS94_02180: carboxypeptidase [K12555; EC 2.4.99.28, 3.4.16.4]

Modules complete in this genome
- Cysteine biosynthesis, serine => cysteine (M00021)
- C10-C20 isoprenoid biosynthesis, bacteria (M00364)
- De novo purine biosynthesis, PRPP + glutamine => IMP (M00048)
- Adenine ribonucleotide biosynthesis, IMP => ADP,ATP (M00049)
- Guanine ribonucleotide biosynthesis, IMP => GDP,GTP (M00050)
- Pyrimidine ribonucleotide biosynthesis, UMP => UDP/UTP,CDP/CTP (M00052)
- Deoxyribonucleotide biosynthesis, ADP/GDP/CDP/UDP => dATP/dGTP/dCTP/dUTP (M00053)
- C1-unit interconversion, prokaryotes (M00140)
- Glycolysis, core module involving three-carbon compounds (M00002)
- PRPP biosynthesis, ribose-5P => PRPP (M00005)
- Pentose phosphate pathway, oxidative phase, glucose-6P => ribulose-5P (M00006)
- Glycolysis (Embden-Meyerhof pathway), glucose => pyruvate (M00001)
- Lysine biosynthesis, acetyl-DAP pathway, aspartate => lysine (M00525)
- Proline biosynthesis, glutamate => proline (M00015)
- Threonine biosynthesis, aspartate => homoserine => threonine (M00018)
- Coenzyme A biosynthesis, pantothenate => CoA (M00120)
- UDP-Glc biosynthesis, Glc => UDP-Glc (M00549)
- Ascorbate degradation, ascorbate => D-xylulose-5P (M00550)
- Galactose degradation, Leloir pathway, galactose => alpha-D-glucose-1P (M00632)
- UDP-Gal biosynthesis, Gal => UDP-Gal (M00554)
- F-type ATPase, prokaryotes and chloroplasts (M00157)
- Phosphate acetyltransferase-acetate kinase pathway, acetyl-CoA => acetate (M00579)
- Pyruvate oxidation, pyruvate => acetyl-CoA (M00307)
- dTDP-L-Rha biosynthesis, Glc-1P => dTDP-L-Rha (M00793)
- Glycogen biosynthesis, glucose-1P => glycogen/starch (M00854)
- Pyrimidine deoxyribonucleotide biosynthesis, UDP => dTTP (M00938)
- UDP-GlcNAc biosynthesis, prokaryotes, Fru-6P => UDP-GlcNAc (M00909)
- UDP-MurNAc biosynthesis, Fru-6P => UDP-MurNAc (M00995)
- UDP-Galf biosynthesis, UDP-Glc => UDP-Galf (M01004)

Related pathways
- Glycolysis / Gluconeogenesis; Citrate cycle (TCA cycle); Pentose phosphate pathway; Pentose and glucuronate interconversions; Fructose and mannose metabolism; Galactose metabolism; Ascorbate and aldarate metabolism; Fatty acid biosynthesis; Secondary bile acid biosynthesis; Ubiquinone and other terpenoid-quinone biosynthesis; Oxidative phosphorylation; Arginine biosynthesis; Purine metabolism; Pyrimidine metabolism; Alanine, aspartate and glutamate metabolism; Glycine, serine and threonine metabolism; Monobactam biosynthesis; Cysteine and methionine metabolism; Valine, leucine and isoleucine degradation; Valine, leucine and isoleucine biosynthesis; Lysine biosynthesis; Penicillin and cephalosporin biosynthesis; Arginine and proline metabolism; Carbapenem biosynthesis; Phenylalanine, tyrosine and tryptophan biosynthesis; Taurine and hypotaurine metabolism; Selenocompound metabolism; Cyanoamino acid metabolism; D-Amino acid metabolism; Glutathione metabolism; Starch and sucrose metabolism; Other glycan degradation; Amino sugar and nucleotide sugar metabolism; Streptomycin biosynthesis; Polyketide sugar unit biosynthesis; Acarbose and validamycin biosynthesis; O-Antigen nucleotide sugar biosynthesis; O-Antigen repeat unit biosynthesis; Exopolysaccharide biosynthesis; Peptidoglycan biosynthesis; Teichoic acid biosynthesis; Glycerolipid metabolism; Inositol phosphate metabolism; Glycerophospholipid metabolism; Sphingolipid metabolism; Pyruvate metabolism; Chloroalkane and chloroalkene degradation; Naphthalene degradation; Glyoxylate and dicarboxylate metabolism; Propanoate metabolism; Butanoate metabolism; C5-Branched dibasic acid metabolism; One carbon pool by folate; Methane metabolism; Carbon fixation by Calvin cycle; Other carbon fixation pathways; Thiamine metabolism; Riboflavin metabolism; Vitamin B6 metabolism; Nicotinate and nicotinamide metabolism; Pantothenate and CoA biosynthesis; Biotin metabolism; Lipoic acid metabolism; Folate biosynthesis; Porphyrin metabolism; Terpenoid backbone biosynthesis; Nitrogen metabolism; Sulfur metabolism
